AGORA2 Pseudomonas fragi B25: Cholesterol metabolism
Organism: Pseudomonas fragi B25
3 reactions and 2 genes.
Reactions are grouped by the subsystem they have in other AGORA2 strains.

reaction | equation | compartment | EC | gene rule | PMID
DMATT: Dimethylallyltranstransferase | Dimethylallyl diphosphate + Isopentenyl diphosphate → Geranyl diphosphate + Diphosphate | cytoplasm | 2.5.1.1 | unknown genes and O5A_RS0100490 and unknown gene | -
GRTT: Geranyltranstransferase | Geranyl diphosphate + Isopentenyl diphosphate → Farnesyl diphosphate + Diphosphate | cytoplasm | 2.5.1.10 | unknown gene and O5A_RS0100490 and unknown genes | -
FT: Farnesyltranstransferase (Trans, Trans, Cis-Geranylgeranyl Diphosphate-Generating) | Farnesyl diphosphate + Isopentenyl diphosphate → Diphosphate + trans,trans,cis-Geranylgeranyl diphosphate | cytoplasm | 2.5.1.- | O5A_RS0114835 | -

Genes: O5A_RS0100490, O5A_RS0114835